Pathway: Pentose phosphate pathway - Chryseobacterium sp. C-71
KEGG pathway ctur00030
Organism: Chryseobacterium sp. C-71 (Prokaryotes > Bacteria > Bacteroidota > Chryseobacterium)
Projected from a reference pathway through KEGG orthologs, so not all of it need apply to this organism.
Class: Metabolism > Carbohydrate metabolism

Pentose phosphate pathway (Pentose phosphate cycle) (module M00004, complete in this genome)
1. beta-D-Glucose 6-phosphate => D-Glucono-1,5-lactone 6-phosphate. beta-D-Glucose 6-phosphate + NADP+ <=> D-Glucono-1,5-lactone 6-phosphate + NADPH + H+ (R02736, EC 1.1.1.363, 1.1.1.49). Catalysed by glucose-6-phosphate 1-dehydrogenase: zwf (LNP04_03905). Alternatively: beta-D-Glucose 6-phosphate + NAD+ <=> D-Glucono-1,5-lactone 6-phosphate + NADH + H+ (R10907, EC 1.1.1.363). Catalysed by glucose-6-phosphate 1-dehydrogenase: zwf.
2. D-Glucono-1,5-lactone 6-phosphate => 6-Phospho-D-gluconate. D-Glucono-1,5-lactone 6-phosphate + H2O <=> 6-Phospho-D-gluconate (R02035, EC 3.1.1.31). Catalysed by 6-phosphogluconolactonase: pgl (LNP04_03900).
3. 6-Phospho-D-gluconate => D-Ribulose 5-phosphate. 6-Phospho-D-gluconate + NADP+ <=> D-Ribulose 5-phosphate + CO2 + NADPH + H+ (R01528, EC 1.1.1.44). Catalysed by 6-phosphogluconate dehydrogenase: gndA (LNP04_03910). Alternatively: 6-Phospho-D-gluconate + NAD+ <=> D-Ribulose 5-phosphate + CO2 + NADH + H+ (R10221, EC 1.1.1.343). Catalysed by 6-phosphogluconate dehydrogenase: gndA.
4. D-Ribulose 5-phosphate <=> D-Xylulose 5-phosphate (R01529, EC 5.1.3.1). Catalysed by ribulose-phosphate 3-epimerase: rpe (LNP04_01335).
5. From the product of step 3: D-Ribulose 5-phosphate <=> D-Ribose 5-phosphate. D-Ribose 5-phosphate <=> D-Ribulose 5-phosphate (R01056, EC 5.3.1.6). Catalysed by ribose 5-phosphate isomerase B: rpiB (LNP04_11260).
6. D-Ribose 5-phosphate + D-Xylulose 5-phosphate <=> Sedoheptulose 7-phosphate + D-Glyceraldehyde 3-phosphate. Sedoheptulose 7-phosphate + D-Glyceraldehyde 3-phosphate <=> D-Ribose 5-phosphate + D-Xylulose 5-phosphate (R01641, EC 2.2.1.1). Catalysed by transketolase: LNP04_00965, LNP04_00970, LNP04_15510, LNP04_15515.
7. Sedoheptulose 7-phosphate + D-Glyceraldehyde 3-phosphate <=> D-Erythrose 4-phosphate + D-Fructose 6-phosphate (R08575, EC 2.2.1.2). Catalysed by transaldolase: fsa (LNP04_00960), fsa (LNP04_02560).
8. D-Erythrose 4-phosphate + D-Xylulose 5-phosphate <=> D-Fructose 6-phosphate + D-Glyceraldehyde 3-phosphate. D-Fructose 6-phosphate + D-Glyceraldehyde 3-phosphate <=> D-Erythrose 4-phosphate + D-Xylulose 5-phosphate (R01067, EC 2.2.1.1). Catalysed by transketolase: LNP04_00965, LNP04_00970, LNP04_15510, LNP04_15515.
9. D-Fructose 6-phosphate <=> alpha-D-Glucose 6-phosphate. alpha-D-Glucose 6-phosphate <=> D-Fructose 6-phosphate (R13199, EC 5.3.1.9). Catalysed by glucose-6-phosphate isomerase: pgi (LNP04_10050).
10. alpha-D-Glucose 6-phosphate <=> beta-D-Glucose 6-phosphate (R02739, EC 5.3.1.9). Catalysed by glucose-6-phosphate isomerase: pgi.

Formaldehyde assimilation, ribulose monophosphate pathway (module M00345, partly present)
1. D-Ribulose 5-phosphate + Formaldehyde <=> D-arabino-Hex-3-ulose 6-phosphate. Reaction R05338. No gene is listed for this step.
2. D-arabino-Hex-3-ulose 6-phosphate <=> D-Fructose 6-phosphate. Reaction R05339. No gene is listed for this step.
3. D-Fructose 6-phosphate => D-Fructose 1,6-bisphosphate. ATP + D-Fructose 6-phosphate <=> ADP + D-Fructose 1,6-bisphosphate (R00756, EC 2.7.1.11). Catalysed by 6-phosphofructokinase 1: pfkA (LNP04_14620).
4. D-Fructose 1,6-bisphosphate <=> D-Glyceraldehyde 3-phosphate. D-Fructose 1,6-bisphosphate <=> Glycerone phosphate + D-Glyceraldehyde 3-phosphate (R01068, EC 4.1.2.13). Catalysed by fructose-bisphosphate aldolase, class II: fbaA (LNP04_11615).

Further reactions
* 2-Dehydro-3-deoxy-6-phospho-D-gluconate <=> D-Glyceraldehyde 3-phosphate + Pyruvate (R05605, EC 4.1.2.14). Catalysed by 2-dehydro-3-deoxyphosphogluconate aldolase / (4S)-4-hydroxy-2-oxoglutarate aldolase: LNP04_06920.
* D-Ribose 5-phosphate <=> 5-Phospho-alpha-D-ribose 1-diphosphate. ATP + D-Ribose 5-phosphate <=> AMP + 5-Phospho-alpha-D-ribose 1-diphosphate (R01049, EC 2.7.6.1). Catalysed by ribose-phosphate pyrophosphokinase: LNP04_12060.
* 2-Dehydro-3-deoxy-D-gluconate => 2-Dehydro-3-deoxy-6-phospho-D-gluconate. ATP + 2-Dehydro-3-deoxy-D-gluconate <=> ADP + 2-Dehydro-3-deoxy-6-phospho-D-gluconate (R01541, EC 2.7.1.45). Catalysed by 2-dehydro-3-deoxygluconokinase: LNP04_06925.
* D-Glyceraldehyde 3-phosphate => 3-Phospho-D-glycerate. D-Glyceraldehyde 3-phosphate + NADP+ + H2O <=> 3-Phospho-D-glycerate + NADPH + H+ (R01058, EC 1.2.1.9). Catalysed by glyceraldehyde-3-phosphate dehydrogenase (NADP+): LNP04_04365.
* D-Fructose 1,6-bisphosphate => D-Fructose 6-phosphate. D-Fructose 1,6-bisphosphate + H2O <=> D-Fructose 6-phosphate + Orthophosphate (R00762, EC 3.1.3.11). Catalysed by fructose-1,6-bisphosphatase I: fbp (LNP04_17375).
* alpha-D-Glucose 6-phosphate <=> beta-D-Fructose 6-phosphate (R02740, EC 5.3.1.9). Catalysed by glucose-6-phosphate isomerase: pgi.
* D-Glucono-1,5-lactone => D-Gluconic acid. D-Glucono-1,5-lactone + H2O <=> D-Gluconic acid (R01519, EC 3.1.1.17). Catalysed by gluconolactonase: LNP04_17855.
* D-Ribose <=> D-Ribose 5-phosphate. ATP + D-Ribose <=> ADP + D-Ribose 5-phosphate (R01051, EC 2.7.1.15). Catalysed by ribokinase: LNP04_15220.
* alpha-D-Ribose 1-phosphate <=> D-Ribose 5-phosphate (R01057, EC 5.4.2.2). Catalysed by phosphoglucomutase: LNP04_02810.
* beta-D-Glucose <=> D-Glucono-1,5-lactone. beta-D-Glucose + NAD+ <=> D-Glucono-1,5-lactone + NADH + H+ (R01520, EC 1.1.1.47). Catalysed by glucose 1-dehydrogenase: LNP04_06495.
* beta-D-Glucose <=> D-Glucono-1,5-lactone. beta-D-Glucose + NADP+ <=> D-Glucono-1,5-lactone + NADPH + H+ (R01521, EC 1.1.1.47). Catalysed by glucose 1-dehydrogenase: LNP04_06495.
* 2-Deoxy-D-ribose 5-phosphate <=> D-Glyceraldehyde 3-phosphate. 2-Deoxy-D-ribose 5-phosphate <=> D-Glyceraldehyde 3-phosphate + Acetaldehyde (R01066, EC 4.1.2.4). Catalysed by deoxyribose-phosphate aldolase: deoC (LNP04_14710).
* Deoxyribose <=> 2-Deoxy-D-ribose 5-phosphate. 2-Deoxy-D-ribose 5-phosphate + ADP <=> Deoxyribose + ATP (R02750, EC 2.7.1.15). Catalysed by ribokinase: LNP04_15220.

Modules complete in this genome
* Pentose phosphate pathway (Pentose phosphate cycle) (M00004)
* PRPP biosynthesis, ribose-5P => PRPP (M00005)
* Pentose phosphate pathway, oxidative phase, glucose-6P => ribulose-5P (M00006)
* Pentose phosphate pathway, non-oxidative phase, fructose-6P => ribose-5P (M00007)
* Galacturonate degradation, bacteria, galacturonate => pyruvate + glyceraldehyde-3P (M00631)
